D-Glutamine and D-glutamate metabolism in Levilactobacillus koreensis JCM 16448
Subsystem of Lactobacillus koreensis JCM 16448 (Tjmoutinho/Lactobacillus), a genome-scale metabolic model of Levilactobacillus koreensis JCM 16448. It holds 3 reactions and 3 genes.
The model file names no subsystems; reactions are grouped by the subsystem or pathway that their identifiers have in BiGG, VMH, KEGG or MetaCyc, so a group may be only a fragment of its pathway.

1. glutamate racemase (rxn00193_c), EC 5.1.1.3
   L-Glutamate <-> D-Glutamate  (cytosol)
   Genes: 1423819_._3_._peg_._473 or 1423819_._3_._peg_._1188

2. UDP-N-acetylmuramoyl-L-alanine:D-glutamate ligase(ADP-forming) (rxn02008_c), EC 6.3.2.9
   ATP + D-Glutamate + UDP-N-acetylmuramoyl-L-alanine -> ADP + Phosphate + H+ + UDP-N-acetylmuramoyl-L-alanyl-D-glutamate  (cytosol)
   Genes: 1423819_._3_._peg_._987

3. UDP-N-acetylmuramate:L-alanine ligase (ADP-forming) (rxn02286_c), EC 6.3.2.8
   ATP + L-Alanine + UDP-MurNAc -> ADP + Phosphate + H+ + UDP-N-acetylmuramoyl-L-alanine  (cytosol)

Genes: 1423819_._3_._peg_._987, 1423819_._3_._peg_._473, 1423819_._3_._peg_._1188